Phenylalanine, tyrosine and tryptophan biosynthesis in Clostridiales bacterium CIM:MAG 1534 (metagenomic species pangenome msp_1382)
Subsystem of Gut microbiome atlas model msp_1382, a genome-scale metabolic model of Clostridiales bacterium CIM:MAG 1534 (metagenomic species pangenome msp_1382). It holds 12 reactions.
The model file names no subsystems; reactions are grouped by the subsystem or pathway that their identifiers have in BiGG, VMH, KEGG or MetaCyc, so a group may be only a fragment of its pathway.

1. L-Serine hydro-lyase (adding indoleglycerol-phosphate) (rxn00474), EC 4.2.1.20
   L-Serine + indol -> H2O + L-Tryptophan  (cytosol)

2. L-Arogenate hydro-lyase (decarboxylating) (rxn00490), EC 4.2.1.51, 4.2.1.91
   H+ + Pretyrosine -> H2O + CO2 + L-Phenylalanine  (cytosol)

3. Phosphoenolpyruvate:D-erythrose-4-phosphate (rxn01332), EC 2.5.1.54, 4.1.2.15
   H2O + Phosphoenolpyruvate + D-Erythrose4-phosphate -> Phosphate + H+ + DAHP  (cytosol)

4. 2-Dehydro-3-deoxy-D-arabino-heptonate 7-phosphate phosphate-lyase (rxn02212), EC 4.2.3.4, 4.6.1.3
   DAHP -> Phosphate + H+ + 5-Dehydroquinate  (cytosol)

5. 3-Dehydroquinate hydro-lyase (rxn02213), EC 4.2.1.10
   5-Dehydroquinate -> H2O + 3-Dehydroshikimate  (cytosol)

6. Shikimate:NADP+ 5-oxidoreductase (rxn01740), EC 1.1.1.25, 1.1.1.282
   NADP + Shikimate <-> NADPH + H+ + 3-Dehydroshikimate  (cytosol)

7. (1S,2R)-1-C-(indol-3-yl)glycerol 3-phosphate (rxn01682), EC 4.1.2.8, 4.2.1.20
   Glyceraldehyde3-phosphate + indol -> Indoleglycerol phosphate  (cytosol)

8. ATP:shikimate 3-phosphotransferase (rxn01739), EC 2.7.1.71
   ATP + Shikimate -> ADP + 3-phosphoshikimate  (cytosol)

9. Phosphoenolpyruvate:3-phosphoshikimate (rxn02476), EC 2.5.1.19
   Phosphoenolpyruvate + 3-phosphoshikimate <-> Phosphate + H+ + 5-O--1-Carboxyvinyl-3-phosphoshikimate  (cytosol)

10. 5-O-(1-Carboxyvinyl)-3-phosphoshikimate phosphate-lyase (rxn01255), EC 4.2.3.5
   5-O--1-Carboxyvinyl-3-phosphoshikimate -> Phosphate + H+ + Chorismate  (cytosol)

11. Chorismate pyruvatemutase (rxn01256), EC 5.4.99.5
   Chorismate -> Prephenate  (cytosol)

12. Prephenate hydro-lyase (decarboxylating) (rxn01000), EC 4.2.1.51, 4.2.1.91
   H+ + Prephenate -> H2O + CO2 + Phenylpyruvate  (cytosol)